# Cardiolipin Biosynthesis CL(18:2(9Z,12Z)/18:2(9Z,12Z)/18:1(11Z)/18:1(9Z)) (SMP0029395, PW030272)

Organism: Homo sapiens
Category: Metabolic

## Description
Cardiolipin (CL) is an important component of the inner mitochondrial membrane where it constitutes about 20% of the total lipid composition. It is essential for the optimal function of numerous enzymes that are involved in mitochondrial energy metabolism. (Wikipedia) Cardiolipin biosynthesis occurs mainly in the mitochondria, but there also exists an alternative synthesis route for CDP-diacylglycerol that takes place in the endoplasmic reticulum. This second route may supplement this pathway. All membrane-localized enzymes are coloured dark green in the image. First, dihydroxyacetone phosphate (or glycerone phosphate) from glycolysis is used by the cytosolic enzyme glycerol-3-phosphate dehydrogenase [NAD(+)] to synthesize sn-glycerol 3-phosphate. Second, the mitochondrial outer membrane enzyme glycerol-3-phosphate acyltransferase esterifies an acyl-group to the sn-1 position of sn-glycerol 3-phosphate to form 1-acyl-sn-glycerol 3-phosphate (lysophosphatidic acid or LPA). Third, the enzyme 1-acyl-sn-glycerol-3-phosphate acyltransferase converts LPA into phosphatidic acid (PA or 1,2-diacyl-sn-glycerol 3-phosphate) by esterifying an acyl-group to the sn-2 position of the glycerol backbone. PA is then transferred to the inner mitochondrial membrane to continue cardiolipin synthesis. Fourth, magnesium-dependent phosphatidate cytidylyltransferase catalyzes the conversion of PA into CDP-diacylglycerol. Fifth, CDP-diacylglycerol--glycerol-3-phosphate 3-phosphatidyltransferase synthesizes phosphatidylglycerophosphate (PGP). Sixth, phosphatidylglycerophosphatase and protein-tyrosine phosphatase dephosphorylates PGP to form phosphatidylglycerol (PG). Last, cardiolipin synthase catalyzes the synthesis of cardiolipin by transferring a phosphatidyl group from a second CDP-diacylglycerol to PG. It requires a divalent metal cation cofactor.

## Reactions and transport
1. NADH + Dihydroxyacetone phosphate + Hydrogen Ion => NAD + Glycerol 3-phosphate; enzyme: Glycerol-3-phosphate dehydrogenase [NAD(+)], cytoplasmic (GPD1)
2. Linoleoyl-CoA + Glycerol 3-phosphate => Coenzyme A + LPA(18:2(9Z,12Z)/0:0); enzyme: Glycerol-3-phosphate acyltransferase 1, mitochondrial (GPAM)
3. Linoleoyl-CoA + LPA(18:2(9Z,12Z)/0:0) => Coenzyme A + PA(18:2(9Z,12Z)/18:2(9Z,12Z)); enzyme: 1-acyl-sn-glycerol-3-phosphate acyltransferase epsilon (AGPAT5)
4. Cytidine triphosphate + PA(18:2(9Z,12Z)/18:2(9Z,12Z)) => CDP-DG(18:2(9Z,12Z)/18:2(9Z,12Z)) + Pyrophosphate; enzyme: Phosphatidate cytidylyltransferase 2 (CDS2); EC 2.7.7.41
5. CDP-DG(18:2(9Z,12Z)/18:2(9Z,12Z)) + Glycerol 3-phosphate => Cytidine monophosphate + PGP(18:2(9Z,12Z)/18:2(9Z,12Z)); enzyme: CDP-diacylglycerol--glycerol-3-phosphate 3-phosphatidyltransferase, mitochondrial (PGS1); EC 2.7.8.5
6. Water + PGP(18:2(9Z,12Z)/18:2(9Z,12Z)) => Phosphate + PG(18:2(9Z,12Z)/18:2(9Z,12Z)); enzyme: Phosphatidylglycerophosphatase and protein-tyrosine phosphatase 1 (PTPMT1)
7. CDP-DG(18:1(11Z)/18:1(9Z)) + PG(18:2(9Z,12Z)/18:2(9Z,12Z)) => CL(18:2(9Z,12Z)/18:2(9Z,12Z)/18:1(11Z)/18:1(9Z)) + Cytidine monophosphate; enzyme: Cardiolipin synthase (CRLS1)

## Linked pathways
Glycolysis via Dihydroxyacetone phosphate

## Proteins
Phosphatidate cytidylyltransferase 2 (CDS2, O95674); Cardiolipin synthase (CRLS1, Q9UJA2); CDP-diacylglycerol--glycerol-3-phosphate 3-phosphatidyltransferase, mitochondrial (PGS1, Q32NB8); Glycerol-3-phosphate acyltransferase 1, mitochondrial (GPAM, Q9HCL2); Glycerol-3-phosphate dehydrogenase [NAD(+)], cytoplasmic (GPD1, P21695); Phosphatidylglycerophosphatase and protein-tyrosine phosphatase 1 (PTPMT1, Q8WUK0); 1-acyl-sn-glycerol-3-phosphate acyltransferase epsilon (AGPAT5, Q9NUQ2)

## Metabolites
CDP-DG(18:1(11Z)/18:1(9Z)); CDP-DG(18:2(9Z,12Z)/18:2(9Z,12Z)); CL(18:2(9Z,12Z)/18:2(9Z,12Z)/18:1(11Z)/18:1(9Z)); Coenzyme A; Cytidine monophosphate; Cytidine triphosphate; Dihydroxyacetone phosphate; Glycerol 3-phosphate; Hydrogen Ion; LPA(18:2(9Z,12Z)/0:0); Linoleoyl-CoA; NAD; NADH; PA(18:2(9Z,12Z)/18:2(9Z,12Z)); PG(18:2(9Z,12Z)/18:2(9Z,12Z)); PGP(18:2(9Z,12Z)/18:2(9Z,12Z)); Phosphate; Pyrophosphate; Water

## References
PMID 16678169, PMID 21173190, PMID 22409430, PMID 18238778, PMID 16460752, PMID 24549054, PMID 7772607, PMID 14702039, PMID 17974005